AGORA2 Escherichia coli Xuzhou21: Tryptophan metabolism
Organism: Escherichia coli Xuzhou21
11 reactions and 12 genes.

reaction | equation | compartment | EC | gene rule | PMID
Acetyl Coenzyme A C-Acetyltransferase | 2 Acetyl-CoA ⇌ Acetoacetyl-CoA + Coenzyme A | cytosol | 2.3.1.9 | (CDCO157_RS16205 or CDCO157_RS24485) or (CDCO157_RS18750 or CDCO157_RS16205 or CDCO157_RS24485) | -
anthranilate synthase | chorismate + L-glutamine → anthranilate + L-glutamate + proton + Pyruvate | cytosol | 4.1.3.27 | 741093.3.1861_2_5.peg or 741093.3.1862_1.peg | -
anthranilate phosphoribosyltransferase | anthranilate + 5-Phospho-alpha-D-ribose 1-diphosphate → Diphosphate + N-(5-Phospho-D-ribosyl)anthranilate | cytosol | 2.4.2.18 | 741093.3.1861_2_5.peg | -
phosphoribosylanthranilate isomerase | N-(5-Phospho-D-ribosyl)anthranilate ⇌ 1-(2-Carboxyphenylamino)-1-deoxy-D-ribulose 5-phosphate | cytosol | 5.3.1.24 | 741093.3.1860_9_6.peg | -
indole-3-glycerol-phosphate synthase | 1-(2-Carboxyphenylamino)-1-deoxy-D-ribulose 5-phosphate + proton → C-(3-Indolyl)-glycerol 3-phosphate + Carbon dioxide + Water | cytosol | 4.1.1.48 | 741093.3.1860_9_6.peg | -
tryptophan synthase (indoleglycerol phosphate) | C-(3-Indolyl)-glycerol 3-phosphate + L-serine → Glyceraldehyde 3-phosphate + Water + L-tryptophan | cytosol | 4.2.1.20 | 741093.3.1858_10.peg or 741093.3.1859_11.peg | -
(1S,2R)-1-C-(indol-3-yl)glycerol 3-phosphate | C-(3-Indolyl)-glycerol 3-phosphate ⇌ Glyceraldehyde 3-phosphate + Indole | cytosol | 4.2.1.20 | CDCO157_RS09445 and CDCO157_RS09440 | -
tryptophan synthase (indole) | Indole + L-serine → Water + L-tryptophan | cytosol | 4.2.1.122, 4.2.1.20 | CDCO157_RS09445 and CDCO157_RS09440 | -
Tryptophan 2-monooxygenase | O2 + L-tryptophan → Carbon dioxide + Water + Indole-3-acetamide | cytosol | 1.13.12.3 | - | -
Tryptophanase (L-tryptophan) irreversible | Water + L-tryptophan → Indole + Ammonium + Pyruvate | cytosol | - | - | -
anthranilate synthase 2 | chorismate + Ammonium → anthranilate + Water + proton + Pyruvate | cytosol | 4.1.3.27 | CDCO157_RS09455 and CDCO157_RS09460 | -

Genes: CDCO157_RS16205, CDCO157_RS24485, CDCO157_RS18750, 741093.3.1861_2_5.peg, 741093.3.1862_1.peg, CDCO157_RS09455, CDCO157_RS09460, 741093.3.1860_9_6.peg, 741093.3.1858_10.peg, 741093.3.1859_11.peg, CDCO157_RS09445, CDCO157_RS09440